A KEGG organism pathway
Organism: Mesorhizobium sp. AaZ16 (Prokaryotes > Bacteria > Alphaproteobacteria > Mesorhizobium)
Genes are placed on KEGG's reference pathway by orthology. The organism may not use every step.

[Reaction sequence 1]
1. Pyruvate + Thiamin diphosphate => 2-(alpha-Hydroxyethyl)thiamine diphosphate. Pyruvate + Thiamin diphosphate <=> 2-(alpha-Hydroxyethyl)thiamine diphosphate + CO2 (R00014, EC 1.2.4.1). Catalysed by pyruvate dehydrogenase E1 component subunit alpha: pdhA (ACG873_10755); pyruvate dehydrogenase E1 component subunit beta: ACG873_10760.
2. 2-(alpha-Hydroxyethyl)thiamine diphosphate + Enzyme N6-(lipoyl)lysine <=> [Dihydrolipoyllysine-residue acetyltransferase] S-acetyldihydrolipoyllysine + Thiamin diphosphate (R03270, EC 1.2.4.1). Catalysed by pyruvate dehydrogenase E1 component subunit alpha: pdhA; pyruvate dehydrogenase E1 component subunit beta: ACG873_10760.
3. [Dihydrolipoyllysine-residue acetyltransferase] S-acetyldihydrolipoyllysine <=> Acetyl-CoA + Enzyme N6-(dihydrolipoyl)lysine. Acetyl-CoA + Enzyme N6-(dihydrolipoyl)lysine <=> CoA + [Dihydrolipoyllysine-residue acetyltransferase] S-acetyldihydrolipoyllysine (R02569, EC 2.3.1.12). Catalysed by pyruvate dehydrogenase E2 component (dihydrolipoyllysine-residue acetyltransferase): ACG873_04825, ACG873_10770.
- Alternative to steps 1-3: Pyruvate => Acetyl-CoA. Pyruvate + CoA + NAD+ <=> Acetyl-CoA + CO2 + NADH + H+ (R00209, EC 1.2.1.104). Catalysed by pyruvate dehydrogenase E1 component subunit alpha: pdhA; pyruvate dehydrogenase E1 component subunit beta: ACG873_10760; dihydrolipoyl dehydrogenase: lpdA (ACG873_10780), lpdA (ACG873_23660); pyruvate dehydrogenase E2 component (dihydrolipoyllysine-residue acetyltransferase): ACG873_04825, ACG873_10770.
4. Enzyme N6-(dihydrolipoyl)lysine <=> Enzyme N6-(lipoyl)lysine. Enzyme N6-(dihydrolipoyl)lysine + NAD+ <=> Enzyme N6-(lipoyl)lysine + NADH + H+ (R07618, EC 1.8.1.4). Catalysed by dihydrolipoyl dehydrogenase: lpdA.

[Reaction sequence 2 (genes listed for only part of it)]
1. alpha-D-Glucose => alpha-D-Glucose 6-phosphate. ATP + alpha-D-Glucose <=> ADP + alpha-D-Glucose 6-phosphate (R01786, EC 2.7.1.2). Catalysed by glucokinase: ACG873_24735.
2. alpha-D-Glucose 6-phosphate <=> D-Fructose 6-phosphate (R13199, EC 5.3.1.9). Catalysed by glucose-6-phosphate isomerase: pgi (ACG873_29340).
3. D-Fructose 6-phosphate => D-Fructose 1,6-bisphosphate. ATP + D-Fructose 6-phosphate <=> ADP + D-Fructose 1,6-bisphosphate (R00756, EC 2.7.1.11). Catalysed by ATP-dependent phosphofructokinase / diphosphate-dependent phosphofructokinase: ACG873_20020.
4. D-Fructose 1,6-bisphosphate <=> Glycerone phosphate + D-Glyceraldehyde 3-phosphate (R01068, EC 4.1.2.13). Catalysed by fructose-bisphosphate aldolase, class I: ACG873_21945; fructose-bisphosphate aldolase, class II: fba (ACG873_04630).
5. Glycerone phosphate <=> D-Glyceraldehyde 3-phosphate. D-Glyceraldehyde 3-phosphate <=> Glycerone phosphate (R01015, EC 5.3.1.1). Catalysed by triosephosphate isomerase (TIM): tpiA (ACG873_11150).
6. D-Glyceraldehyde 3-phosphate <=> 3-Phospho-D-glyceroyl phosphate. D-Glyceraldehyde 3-phosphate + Orthophosphate + NAD+ <=> 3-Phospho-D-glyceroyl phosphate + NADH + H+ (R01061, EC 1.2.1.12). Catalysed by glyceraldehyde 3-phosphate dehydrogenase (phosphorylating): gap (ACG873_21930).
7. 3-Phospho-D-glyceroyl phosphate <=> 3-Phospho-D-glycerate. ATP + 3-Phospho-D-glycerate <=> ADP + 3-Phospho-D-glyceroyl phosphate (R01512, EC 2.7.2.3). Catalysed by phosphoglycerate kinase: ACG873_21940.
8. 3-Phospho-D-glycerate <=> 2-Phospho-D-glycerate. Reaction R01518. No gene is listed for this step.
9. 2-Phospho-D-glycerate <=> Phosphoenolpyruvate. 2-Phospho-D-glycerate <=> Phosphoenolpyruvate + H2O (R00658, EC 4.2.1.11). Catalysed by enolase 1/2/3: eno (ACG873_10745).
10. Phosphoenolpyruvate => Pyruvate. ATP + Pyruvate <=> ADP + Phosphoenolpyruvate (R00200, EC 2.7.1.40). Catalysed by pyruvate kinase: pyk (ACG873_22105).

[Reaction sequence 3 (genes listed for only part of it)]
1. Oxaloacetate => Phosphoenolpyruvate. ATP + Oxaloacetate <=> ADP + Phosphoenolpyruvate + CO2 (R00341, EC 4.1.1.49). Catalysed by phosphoenolpyruvate carboxykinase (ATP): ACG873_24340.
2. Phosphoenolpyruvate <=> 2-Phospho-D-glycerate. Reaction R00658 (eno), as in step 9 of reaction sequence 2.
3. 2-Phospho-D-glycerate <=> 3-Phospho-D-glycerate. Reaction R01518. No gene is listed for this step.
4. 3-Phospho-D-glycerate <=> 3-Phospho-D-glyceroyl phosphate. Reaction R01512 (ACG873_21940), as in step 7 of reaction sequence 2.
5. 3-Phospho-D-glyceroyl phosphate <=> D-Glyceraldehyde 3-phosphate. Reaction R01061 (gap), as in step 6 of reaction sequence 2.
6. D-Glyceraldehyde 3-phosphate <=> Glycerone phosphate. Reaction R01015 (tpiA), as in step 5 of reaction sequence 2.
7. Glycerone phosphate + D-Glyceraldehyde 3-phosphate <=> D-Fructose 1,6-bisphosphate. Reaction R01068 (ACG873_21945, fba), as in step 4 of reaction sequence 2.
8. D-Fructose 1,6-bisphosphate => D-Fructose 6-phosphate. D-Fructose 1,6-bisphosphate + H2O <=> D-Fructose 6-phosphate + Orthophosphate (R00762, EC 3.1.3.11). Catalysed by fructose-1,6-bisphosphatase I: ACG873_04645; fructose-1,6-bisphosphatase II / sedoheptulose-1,7-bisphosphatase: glpX (ACG873_10925).

[Further reactions]
- alpha-D-Glucose <=> beta-D-Glucose (R01602, EC 5.1.3.3). Catalysed by aldose 1-epimerase: ACG873_14100.
- beta-D-Glucose => beta-D-Glucose 6-phosphate. ATP + beta-D-Glucose <=> ADP + beta-D-Glucose 6-phosphate (R01600, EC 2.7.1.2). Catalysed by glucokinase: ACG873_24735.
- alpha-D-Glucose 6-phosphate <=> beta-D-Glucose 6-phosphate (R02739, EC 5.3.1.9). Catalysed by glucose-6-phosphate isomerase: pgi.
- alpha-D-Glucose 6-phosphate <=> beta-D-Fructose 6-phosphate (R02740, EC 5.3.1.9). Catalysed by glucose-6-phosphate isomerase: pgi.
- D-Fructose 6-phosphate <=> D-Fructose 1,6-bisphosphate. Diphosphate + D-Fructose 6-phosphate <=> Orthophosphate + D-Fructose 1,6-bisphosphate (R00764, EC 2.7.1.90). Catalysed by ATP-dependent phosphofructokinase / diphosphate-dependent phosphofructokinase: ACG873_20020.
- Pyruvate <=> Phosphoenolpyruvate. ATP + Pyruvate + Orthophosphate <=> AMP + Phosphoenolpyruvate + Diphosphate (R00206, EC 2.7.9.1). Catalysed by pyruvate, orthophosphate dikinase: ppdK (ACG873_05490).
- Acetate => Acetyl-CoA. ATP + Acetate + CoA <=> AMP + Diphosphate + Acetyl-CoA (R00235, EC 6.2.1.1). Catalysed by acetyl-CoA synthetase: ACG873_20495, acs (ACG873_23040).
- Acetaldehyde <=> Acetate. Acetaldehyde + NAD+ + H2O <=> Acetate + NADH + H+ (R00710, EC 1.2.1.3). Catalysed by aldehyde dehydrogenase (NAD+): ACG873_16120, ACG873_17180, ACG873_21075, ACG873_30570.
- Ethanol <=> Acetaldehyde. Ethanol + NAD+ <=> Acetaldehyde + NADH + H+ (R00754, EC 1.1.1.1). Catalysed by alcohol dehydrogenase: ACG873_22605; S-(hydroxymethyl)glutathione dehydrogenase / alcohol dehydrogenase: ACG873_11560.
- D-Glucose 1-phosphate <=> alpha-D-Glucose 6-phosphate (R00959, EC 5.4.2.2). Catalysed by phosphoglucomutase: ACG873_05600; phosphomannomutase / phosphoglucomutase: ACG873_05645.

[Other genes on the map]
- ACG873_25560
- ACG873_25660

This pathway is Glycolysis / Gluconeogenesis - Mesorhizobium sp. AaZ16.
KEGG pathway meaa00010
Class: Metabolism > Carbohydrate metabolism

[Modules complete in this genome]
- Pyruvate oxidation, pyruvate => acetyl-CoA (M00307)
